Organism: Homo sapiens
Category: Metabolite Pathway / Metabolic

## Description
A triglyceride (TG, triacylglycerol, TAG, or triacylglyceride) is an ester derived from glycerol and three fatty acids. Triglycerides are the main constituents of body fat in humans and other animals, as well as vegetable fat. They are also present in the blood to enable the bidirectional transference of adipose fat and blood glucose from the liver, and are a major component of human skin oils. (Wikipedia) De novo biosynthesis of triglycerides is also known as the phosphatidic acid pathway, and it is mainly associated with the liver and adipose tissue. All membrane-localized enzymes are coloured dark green in the image. First, dihydroxyacetone phosphate (or glycerone phosphate) from glycolysis is used by the cytosolic enzyme glycerol-3-phosphate dehydrogenase [NAD(+)] to synthesize sn-glycerol 3-phosphate. Second, the mitochondrial outer membrane enzyme glycerol-3-phosphate acyltransferase esterifies an acyl-group to the sn-1 position of sn-glycerol 3-phosphate to form 1-acyl-sn-glycerol 3-phosphate (lysophosphatidic acid or LPA). The next three steps are localized to the endoplasmic reticulum membrane. The enzyme 1-acyl-sn-glycerol-3-phosphate acyltransferase converts LPA into phosphatidic acid (1,2-diacyl-sn-glycerol 3-phosphate) by esterifying an acyl-group to the sn-2 position of the glycerol backbone. Next, magnesium-dependent phosphatidate phosphatase catalyzes the conversion of phosphatidic acid into diacylglycerol. Last, the enzyme diacylglycerol O-acyltransferase synthesizes triacylglycerol from diacylglycerol and a fatty acyl-CoA.

## Proteins
Glycerol-3-phosphate acyltransferase 1, mitochondrial (GPAM, Q9HCL2); Glycerol-3-phosphate dehydrogenase [NAD(+)], cytoplasmic (GPD1, P21695); 1-acyl-sn-glycerol-3-phosphate acyltransferase alpha (AGPAT1, Q99943); Diacylglycerol O-acyltransferase 1 (DGAT1, O75907); Phosphatidate phosphatase LPIN1 (LPIN1, Q14693)

## Metabolites
Coenzyme A; DG(8:0/i-20:0/0:0); Dihydroxyacetone phosphate; Glycerol 3-phosphate; Hydrogen Ion; Isodocosanoyl-CoA; Isoeicosanoyl-CoA; LPA(8:0/0:0); NAD; NADH; Octanoyl-CoA; PA(8:0/i-20:0); Phosphate; TG(8:0/i-20:0/i-22:0); Water

## Steps
1. NADH + Dihydroxyacetone phosphate + Hydrogen Ion => NAD + Glycerol 3-phosphate; enzyme: Glycerol-3-phosphate dehydrogenase [NAD(+)], cytoplasmic (GPD1)
2. Octanoyl-CoA + Glycerol 3-phosphate => Coenzyme A + LPA(8:0/0:0); enzyme: Glycerol-3-phosphate acyltransferase 1, mitochondrial (GPAM)
3. LPA(8:0/0:0) + Isoeicosanoyl-CoA => Coenzyme A + PA(8:0/i-20:0); enzyme: 1-acyl-sn-glycerol-3-phosphate acyltransferase alpha (AGPAT1)
4. PA(8:0/i-20:0) + Water => DG(8:0/i-20:0/0:0) + Phosphate; enzyme: Phosphatidate phosphatase LPIN1 (LPIN1)
5. DG(8:0/i-20:0/0:0) + Isodocosanoyl-CoA => Coenzyme A + TG(8:0/i-20:0/i-22:0); enzyme: Diacylglycerol O-acyltransferase 1 (DGAT1)

## Linked pathways
Glycolysis via Dihydroxyacetone phosphate

## References
PMID 18238778, PMID 21873652, PMID 16214399, PMID 8944226, PMID 24549054, PMID 7772607, PMID 14702039, PMID 17974005

Pathway: De Novo Triacylglycerol Biosynthesis TG(8:0/i-20:0/i-22:0) (SMP0037776, PW038679)